One subsystem of EMBL GEMs Neglecta timonensis SN17, a genome-scale metabolic model of Neglecta timonensis SN17: 3 reactions and 3 genes.
The model file names no subsystems; reactions are grouped by the subsystem or pathway that their identifiers have in BiGG, VMH, KEGG or MetaCyc, so a group may be only a fragment of its pathway.

reaction | equation | compartment | EC | gene rule | PMID
D Fructose 1 phosphate D glyceraldehyde 3 phosphate lyase | D-Fructose 1-phosphate <-> Dihydroxyacetone phosphate + D-Glyceraldehyde | cytosol | 4.1.2.13 | fba [WP_066865661_1] | -
L-rhamnose transport via proton symport | H+ [extracellular space] + L-Rhamnose [extracellular space] -> H+ [cytosol] + L-Rhamnose [cytosol] | several | - | - | -
D sorbitol dehydrogenase  D fructose producing | NAD+ + D-Sorbitol -> D-Fructose + H+ + NADH | cytosol | 1.1.1.15 | BN3911_RS06750 [WP_066863130_1] or BN3911_RS11450 [WP_066865686_1] | -

Genes: fba, BN3911_RS06750, BN3911_RS11450

Subsystem: Fructose and mannose metabolism